Pyruvate metabolism in Bacteroidales bacterium
Subsystem of Bacteroidales_Bacterium_REF_RAST.mdl (vicru93/Community-scale-metabolic-modelling-in-AD), a genome-scale metabolic model of Bacteroidales bacterium. It holds 5 reactions and 12 genes.
The model file names no subsystems; reactions are grouped by the subsystem or pathway that their identifiers have in BiGG, VMH, KEGG or MetaCyc, so a group may be only a fragment of its pathway.

1. oxaloacetate carboxy-lyase (pyruvate-forming) (rxn00162_c0), EC 1.1.1.38, 1.1.1.40, 4.1.1.3, 4.1.1.112
   Oxaloacetate + H+ => CO2 + Pyruvate  (cytosol)
   Genes: Bacteroidales_Bacterium_REF_RAST.CDS.1235 and Bacteroidales_Bacterium_REF_RAST.CDS.1235_mRNA
   Rhea 15642, 15644; KEGG R00217; MetaNetX MNXR102097

2. ATP:pyruvate,phosphate phosphotransferase (rxn00151_c0), EC 2.7.9.1
   ATP + Phosphate + Pyruvate => PPi + AMP + Phosphoenolpyruvate + 2 H+  (cytosol)
   Genes: Bacteroidales_Bacterium_REF_RAST.CDS.1630 and Bacteroidales_Bacterium_REF_RAST.CDS.755 and Bacteroidales_Bacterium_REF_RAST.CDS.1630_mRNA and Bacteroidales_Bacterium_REF_RAST.CDS.755_mRNA
   Rhea 10759; KEGG R00206; MetaNetX MNXR103107

3. (S)-lactaldehyde:NAD+ oxidoreductase (rxn01053_c0), EC 1.2.1.21, 1.2.1.-, 1.2.1.22
   H2O + NAD + L-Lactaldehyde <=> NADH + 2 H+ + L-Lactate  (cytosol)
   Genes: Bacteroidales_Bacterium_REF_RAST.CDS.1328 and Bacteroidales_Bacterium_REF_RAST.CDS.1328_mRNA
   Rhea 14280, 14278; KEGG R01446; MetaNetX MNXR101018

4. (S)-Malate:NADP+ oxidoreductase(oxaloacetate-decarboxylating) (rxn00161_c0), EC 1.1.1.40
   NADP + L-Malate => NADPH + CO2 + Pyruvate  (cytosol)
   Genes: Bacteroidales_Bacterium_REF_RAST.CDS.941 and Bacteroidales_Bacterium_REF_RAST.CDS.941_mRNA
   Rhea 18256, 18254; KEGG R00216; MetaNetX MNXR101443

5. (R)-S-Lactoylglutathione hydrolase (rxn01274_c0), EC 3.1.2.6
   H2O + (R)-S-Lactoylglutathione => GSH + H+ + D-Lactate  (cytosol)
   Genes: Bacteroidales_Bacterium_REF_RAST.CDS.597 and Bacteroidales_Bacterium_REF_RAST.CDS.597_mRNA
   Rhea 25246, 25248; KEGG R01736; MetaNetX MNXR100353

Genes: Bacteroidales_Bacterium_REF_RAST.CDS.1235, Bacteroidales_Bacterium_REF_RAST.CDS.1235_mRNA, Bacteroidales_Bacterium_REF_RAST.CDS.1328, Bacteroidales_Bacterium_REF_RAST.CDS.1328_mRNA, Bacteroidales_Bacterium_REF_RAST.CDS.1630, Bacteroidales_Bacterium_REF_RAST.CDS.755, Bacteroidales_Bacterium_REF_RAST.CDS.1630_mRNA, Bacteroidales_Bacterium_REF_RAST.CDS.755_mRNA, Bacteroidales_Bacterium_REF_RAST.CDS.941, Bacteroidales_Bacterium_REF_RAST.CDS.941_mRNA, Bacteroidales_Bacterium_REF_RAST.CDS.597, Bacteroidales_Bacterium_REF_RAST.CDS.597_mRNA